Chloroalkane and chloroalkene degradation in Paraeggerthella hongkongensis
Subsystem of 230658.4 (emmamglass/ProbioticsAndWomensHealth), a genome-scale metabolic model of Paraeggerthella hongkongensis. It holds 4 reactions and 7 genes.
The model file names no subsystems; reactions are grouped by the subsystem or pathway that their identifiers have in BiGG, VMH, KEGG or MetaCyc, so a group may be only a fragment of its pathway.
Gene identifiers with a prefix, such as gpa:GPA_08070, appear to be sequence matches in KEGG and can belong to other species.

reaction | equation | compartment | EC | gene rule | PMID
Chloroacetaldehyde:NAD+ oxidoreductase | 2-Chloroethanal + H2O + NAD <=> Chloroacetic acid + NADH + 2 H+ | cytosol | 1.2.1.-, 1.2.1.3 | gpa:GPA_08070 or gpa:GPA_02080 | -
cis-3-Chloro-2-propene-1-ol:NAD+ oxidoreductase | cis-3-Chloro-2-propene-1-ol + NAD <=> NADH + H+ + cis-3-Chloroallyl aldehyde | cytosol | 1.1.1.1 | ele:Elen_2478 or bfr:BF1290 | -
rxn06890 | cis-3-Chloroallyl aldehyde + H2O => cis-3-Chloroacrylic acid + 3 H+ | cytosol | 1.2.1.3 | gpa:GPA_08070 or gpa:GPA_02080 | -
Reduced Ferredoxin:Acetylene Oxidoreductase (Atp-Hydrolysing) | Ethyne + H2O + ATP + H+ + Reducedferredoxin <=> Ethylene + ADP + Phosphate + Oxidizedferredoxin | cytosol | 1.18.6.1 | cle:Clole_0367 or mmq:MmarC5_1528 or mana:MAMMFC1_00229 | -